Path2Models BMID000000140673: Nitrotoluene degradation
Organism: Clostridium botulinum (strain Eklund 17B / Type B)
1 reaction and 4 genes.
The model assigns no subsystems; reactions are grouped by the KEGG pathway of their KEGG reaction, so a group may be only a fragment of its pathway. Arrows are two-way because the pipeline did not curate directions.

- 2,4-Diamino-6-nitrotoluene <-> 2,4-Diamino-6-hydroxylaminotoluene in the intracellular. R08034 (EC 1.12.7.2, 1.12.99.6, 1.2.7.1, 1.2.7.4, 1.2.99.2, 2.1.1.245), encoded by CLL_A0638 or CLL_A3327 or CLL_A2007 or CLL_A2008. KEGG R08034.

Genes: CLL_A0638, CLL_A3327, CLL_A2007, CLL_A2008